ROS detoxification in Escherichia coli P0299438 11
Subsystem of AGORA2 Escherichia coli P0299438 11, a genome-scale metabolic model of Escherichia coli P0299438 11, version 2.01. It holds 3 reactions and 6 genes.

1. Superoxide Dismutase (SPODM), EC 1.15.1.1
   2 proton + 2 superoxide => Hydrogen peroxide + O2  (cytosol)
   Genes: ECP029943811_RS21685 or ECP029943811_RS09010 or ECP029943811_RS08960

2. hydrogen peroxide reductase (thioredoxin) (THIORDXi), EC 1.11.1.7
   Hydrogen peroxide + Reduced thioredoxin => 2 Water + Oxidized thioredoxin  (cytosol)
   Genes: ECP029943811_RS20995

3. Hydrogen-Peroxide:Hydrogen-Peroxide Oxidoreductase Ec:1.11.1.6 (r0010)
   2 Hydrogen peroxide => 2 Water + O2  (cytosol)
   Genes: ECP029943811_RS22130 or ECP029943811_RS09415